# Monobactam biosynthesis - Hymenobacter sp. DG25B
KEGG pathway hyd00261
Organism: Hymenobacter sp. DG25B (Prokaryotes > Bacteria > Bacteroidota > Hymenobacter)
Derived from the reference map by orthology, which does not show that the pathway is active here.
Class: Metabolism > Biosynthesis of other secondary metabolites

## Reactions
* L-Aspartate => 4-Phospho-L-aspartate. ATP + L-Aspartate <=> ADP + 4-Phospho-L-aspartate (R00480, EC 2.7.2.4). Catalysed by aspartate kinase: PK28_09015, PK28_12580.
* Sulfate => Adenylyl sulfate. ATP + Sulfate <=> Diphosphate + Adenylyl sulfate (R00529, EC 2.7.7.4). Catalysed by sulfate adenylyltransferase subunit 1: PK28_08435; sulfate adenylyltransferase subunit 2: PK28_08440.
* Pyruvate + L-Aspartate 4-semialdehyde => (2S,4S)-4-Hydroxy-2,3,4,5-tetrahydrodipicolinate. L-Aspartate 4-semialdehyde + Pyruvate <=> (2S,4S)-4-Hydroxy-2,3,4,5-tetrahydrodipicolinate + H2O (R10147, EC 4.3.3.7). Catalysed by 4-hydroxy-tetrahydrodipicolinate synthase: PK28_09510.
* (2S,4S)-4-Hydroxy-2,3,4,5-tetrahydrodipicolinate => 2,3,4,5-Tetrahydrodipicolinate. 2,3,4,5-Tetrahydrodipicolinate + NAD+ + H2O <=> (2S,4S)-4-Hydroxy-2,3,4,5-tetrahydrodipicolinate + NADH + H+ (R04198, EC 1.17.1.8). Catalysed by 4-hydroxy-tetrahydrodipicolinate reductase: PK28_13585.
* (2S,4S)-4-Hydroxy-2,3,4,5-tetrahydrodipicolinate => 2,3,4,5-Tetrahydrodipicolinate. 2,3,4,5-Tetrahydrodipicolinate + NADP+ + H2O <=> (2S,4S)-4-Hydroxy-2,3,4,5-tetrahydrodipicolinate + NADPH + H+ (R04199, EC 1.17.1.8). Catalysed by 4-hydroxy-tetrahydrodipicolinate reductase: PK28_13585.

## Other genes on the map
* PK28_16035: aspartate-semialdehyde dehydrogenase [K00133; EC 1.2.1.11]
